1284663.3 (emmamglass/PATHGENN): Glycolysis / Gluconeogenesis
Organism: Lactiplantibacillus plantarum ZJ316
30 reactions and 77 genes.
The model file names no subsystems; reactions are grouped by the subsystem or pathway that their identifiers have in BiGG, VMH, KEGG or MetaCyc, so a group may be only a fragment of its pathway.
Identifiers like lpt:zj316_0522 are KEGG genes, often of other species, which seem to stand in for this genome's matching genes.

- Ethanol + NAD <=> NADH + H+ + Acetaldehyde in the cytosol. ALCOHOL-DEHYDROG-RXN (EC 1.1.1.1, 1.1.1.71), encoded by lpt:zj316_0522 or btro:FJR70_10400 or lpj:JDM1_0090 or wei:EQG49_11970 or lpj:JDM1_1399 or lpj:JDM1_2308 or lpl:lp_1665 or lpt:zj316_0295 or btm:MC28_2655 or lps:LPST_C0068 or lpl:lp_3662 or lros:LROSL1_0248 or reh:H16_B1699.
- H2O + NAD + Acetaldehyde <=> NADH + Acetate + 2 H+ in the cytosol. Aldehyde Dehydrogenase, Putative (Aldh) (EC 1.2.1.3, 1.2.1.5), encoded by bxe:Bxe_A0172.
- Protein N-pros-phosphohistidine + ALPHA-D-GLUCOSE <=> Protein histidine + 6-O-phosphonato-alpha-D-glucopyranose in the cytosol. Protein-N(pai)-phosphohistidine:sugar N(pai)-phosphotransferase (EC 2.7.1.69), encoded by lpt:zj316_0927 or sagq:EP23_03045 or lpl:lp_3008 or pdm:ADU72_1251.
- Salicin + Protein N-pros-phosphohistidine <=> Salicin-6P + Protein histidine in the cytosol. Protein-N(pai)-phosphohistidine:sugar N(pai)-phosphotransferase (EC 2.7.1.69), encoded by lpt:zj316_0927 or sagq:EP23_03045 or lpl:lp_3008 or cbei:LF65_00757 or pdm:ADU72_1251.
- Salicin-6P + H2O <=> Saligenin + beta-D-Glucose 6-phosphate in the cytosol. Salicin 6-phosphate glucohydrolase (EC 3.2.1.86), encoded by lpt:zj316_2661 or lpt:zj316_2662 or lpl:lp_0440 or lpt:zj316_0139 or lpj:JDM1_2815 or lpj:JDM1_2504 or lpt:zj316_1448 or lpt:zj316_0142 or lpt:zj316_2860 or sof:NCTC11214_02786.
- beta-D-Glucose + ATP <=> beta-D-Glucose 6-phosphate + ADP + H+ in the cytosol. Glucokinase (EC 2.7.1.1, 2.7.1.2), encoded by mtim:DIR46_18455 or ljo:LJ_0195 or lpl:lp_1573 or bum:AXG89_10380 or amt:Amet_4121 or sale:EPH95_14870 or pnr:AT302_01195 or myl:C3E77_01360 or care:LT85_3322 or vhl:BME96_16225 or jag:GJA_2998 or lcr:LCRIS_00900.
- Arbutin-6P + H2O <=> Quinol + beta-D-Glucose 6-phosphate in the cytosol. Arbutin 6-phosphate glucohydrolase (EC 3.2.1.86), encoded by lpt:zj316_2661 or lpt:zj316_2662 or lpl:lp_0440 or lpt:zj316_0139 or lpj:JDM1_2815 or lpj:JDM1_2504 or lpt:zj316_1448 or lpt:zj316_0142 or lpt:zj316_2860 or sof:NCTC11214_02786.
- D-glucose-6-phosphate <=> beta-D-Glucose 6-phosphate in the cytosol. Glucose-6-Phosphate Isomerase (EC 5.1.3.15, 5.3.1.9), encoded by erd:G7062_03030 or splb:SFPGR_17730 or lpl:lp_2502.
- beta-D-Glucose 6-phosphate <=> D-fructose-6-phosphate in the cytosol. Glucose-6-Phosphate Isomerase (EC 5.3.1.9), encoded by erd:G7062_03030 or lpl:lp_2502.
- Ursin + Protein N-pros-phosphohistidine <=> Arbutin-6P + Protein histidine in the cytosol. Protein-N(pai)-phosphohistidine:sugar N(pai)-phosphotransferase (EC 2.7.1.69), encoded by lpt:zj316_0927 or sagq:EP23_03045 or lpl:lp_3008 or cbei:LF65_00757 or pdm:ADU72_1251.
- ATP + ALPHA-D-GLUCOSE <=> ADP + H+ + 6-O-phosphonato-alpha-D-glucopyranose in the cytosol. ATP:alpha-D-glucose 6-phosphotransferase (EC 2.7.1.1, 2.7.1.2), encoded by mtim:DIR46_18455 or ljo:LJ_0195 or lpl:lp_1573 or bum:AXG89_10380 or amt:Amet_4121 or sale:EPH95_14870 or pnr:AT302_01195 or myl:C3E77_01360 or care:LT85_3322 or vhl:BME96_16225 or jag:GJA_2998 or lcr:LCRIS_00900.
- 6-O-phosphonato-alpha-D-glucopyranose <=> 6-O-phosphonato-beta-D-fructofuranose in the cytosol. RXN-6182 (EC 5.3.1.9), encoded by erd:G7062_03030 or lpl:lp_2502.
- ATP + 6-O-phosphonato-beta-D-fructofuranose <=> 1,6-di-O-phosphonato-beta-D-fructofuranose + ADP + H+ in the cytosol. 6-phosphofructokinase (EC 2.7.1.11), encoded by lpl:lp_1898.
- 1,6-di-O-phosphonato-beta-D-fructofuranose <=> Glycerone-phosphate + Glyceraldehyde3-phosphate in the cytosol. 1,6-Diphosphofructose aldolase (EC 4.1.2.13), encoded by lpl:lp_0330.
- Glyceraldehyde3-phosphate <=> Glycerone-phosphate in the cytosol. Triosephosphate Isomerase (EC 5.3.1.1), encoded by lpl:lp_0791.
- NAD + Phosphate + Glyceraldehyde3-phosphate <=> NADH + H+ + 1,3-Bisphospho-D-glycerate in the cytosol. 3-phosphoglyceraldehyde dehydrogenase (EC 1.2.1.12, 1.2.1.59), encoded by lpl:lp_0789.
- 3-Phosphoglycerate + ATP <=> 1,3-Bisphospho-D-glycerate + ADP in the cytosol. 3-PGK (EC 2.7.2.3), encoded by dsd:GD606_04755 or lpl:lp_0790.
- Glucose-1-phosphate <=> D-glucose-6-phosphate in the cytosol. Phosphoglucomutase (EC 5.4.2.2, 5.4.2.5), encoded by lpl:lp_0764 or salx:SALLE_v1c03860.
- Dihydrolipoamide + Acetyl-CoA <=> S-Acetyldihydrolipoamide + CoA in the cytosol. DIHYDLIPACETRANS-RXN (EC 2.3.1.12), encoded by lpj:JDM1_1803.
- Lipoamide + 2-Hydroxyethyl-ThPP <=> TPP + S-Acetyldihydrolipoamide in the cytosol. 2-(alpha-Hydroxyethyl)thiamine diphosphate:lipoamide (EC 1.2.4.1), encoded by lpt:zj316_2152 or lpt:zj316_2151.
- Pyruvate + TPP + H+ => CO2 + 2-Hydroxyethyl-ThPP in the cytosol. pyruvate dehydrogenase E1 component alpha subunit (EC 1.2.4.1, 2.2.1.6, 4.1.1.1), encoded by lpl:lp_1005 or lpt:zj316_2152 or lpt:zj316_2151.
- 3-Phosphoglycerate <=> 2-Phospho-D-glycerate in the cytosol. 2-Phospho-D-glycerate 2,3-phosphomutase (EC 5.4.2.1, 5.4.2.11, 5.4.2.12), encoded by lpl:lp_3170 or aad:TC41_1698 or lpj:JDM1_0538 or seqi:A6J79_07920 or dpu:SU48_12415.
- 2-Phospho-D-glycerate <=> Phosphoenolpyruvate + H2O in the cytosol. 14-3-2-protein (EC 4.2.1.11), encoded by lpt:zj316_1893 or lpl:lp_0792.
- Oxaloacetate + GTP <=> CO2 + GDP + Phosphoenolpyruvate in the cytosol. Gtp:Oxaloacetate Carboxy-Lyase (Adding Gtp;Phosphoenolpyruvate-Forming) (EC 4.1.1.32), encoded by tbz:BK011_03200.
- ADP + Phosphoenolpyruvate + H+ <=> ATP + Pyruvate in the cytosol. ATP:pyruvate 2-O-phosphotransferase (EC 2.7.1.40), encoded by lpl:lp_1897.
- L-Lactate + NAD <=> NADH + Pyruvate + H+ in the cytosol. (S)-Lactate:NAD+ oxidoreductase (EC 1.1.1.27), encoded by lpl:lp_2349 or lpl:lp_1101 or lbk:LVISKB_1351 or lpt:zj316_1273 or lpt:zj316_0541 or lpl:lp_0537.
- ATP + Oxaloacetate <=> ADP + CO2 + Phosphoenolpyruvate in the cytosol. ATP:oxaloacetate carboxy-lyase (transphosphorylating) (EC 4.1.1.49), encoded by lpt:zj316_0056.
- Dihydrolipoamide-E + NAD <=> Enzyme N6-(lipoyl)lysine + NADH + H+ in the cytosol. Enzyme N6-(Dihydrolipoyl)Lysine:Nad+ Oxidoreductase; Dihydrolipoyl Dehydrogenase (EC 1.8.1.4), encoded by lpl:lp_2151.
- D-Glucose <=> beta-D-Glucose in the cytosol. Aldose 1-epimerase (EC 5.1.3.3), encoded by lpl:lp_3487 or lpt:zj316_1723 or lpt:zj316_0880 or synp:Syn7502_02178.
- Oxaloacetate + ITP => CO2 + Phosphoenolpyruvate + IDP in the cytosol. Itp:Oxaloacetate Carboxy-Lyase (Adding Itp; Phosphoenolpyruvate-Forming) (EC 4.1.1.32), encoded by tbz:BK011_03200.